THIAZOLE-SYN-GS1 in an organism or community that the file does not name
Subsystem of miBC2022_Pumilibacter_muris_CLA_AA_M08-draft (thh32/MiMiC2), a genome-scale metabolic model of an organism or community that the file does not name. It holds 3 reactions and 2 genes.

1. 1-Deoxy-D-xylulose-5-phosphate pyruvate-lyase (carboxylating) (rxn03909_c0), EC 2.2.1.7, 4.1.3.37
   Pyruvate + H+ + Glyceraldehyde3-phosphate → CO2 + 1-deoxy-D-xylulose5-phosphate  (cytosol)
   Genes: NODE_1_length_542186_cov_348.989008_417155_415350

2. RXN-9787 (rxn25837_c0), EC 2.8.1.7
   L-Cysteine + a [ThiI sulfur-carrier protein]-L-cysteine → L-Alanine + a ThiI persulfide  (cytosol)
   Genes: NODE_1_length_542186_cov_348.989008_449881_448715

3. RXN-9788 (rxn25838_c0), EC 2.8.1.7
   2 Reducedferredoxin + a ThiI persulfide + Adenylated-ThiS-Proteins → AMP + 2 Oxidizedferredoxin + a [ThiI sulfur-carrier protein]-L-cysteine + C-terminal Gly-NH-CH(2)-C(O)SH residue  (cytosol)
   Genes: NODE_1_length_542186_cov_348.989008_449881_448715